Ubiquinone and other terpenoid-quinone biosynthesis in Bacillus atrophaeus BACI051 E
Subsystem of AGORA2 Bacillus atrophaeus BACI051 E, a genome-scale metabolic model of Bacillus atrophaeus BACI051 E, version 2.01. It holds 19 reactions and 13 genes.

- 2-Demethylmenaquinol 8 + S-Adenosyl-L-methionine -> S-Adenosyl-L-homocysteine + proton + Menaquinol 8 in the cytosol. S-adenosylmethione:2-demthylmenaquinole methyltransferase (menaquinone 8) (EC 2.1.1.163), no gene assigned.
- 2-Demethylmenaquinone 8 + S-Adenosyl-L-methionine <-> S-Adenosyl-L-homocysteine + proton + Menaquinone 8 in the cytosol. S-adenosylmethione:2-demthylmenaquinone methyltransferase (menaquinone 8), encoded by 882455.3.618.peg.
- chorismate -> 4-hydroxybenzoate + Pyruvate in the cytosol. Chorismate pyruvate lyase (EC 4.1.3.40), no gene assigned.
- 4-hydroxybenzoate + all-trans-Octaprenyl diphosphate -> 3-Octaprenyl-4-hydroxybenzoate + Diphosphate in the cytosol. Hydroxybenzoate octaprenyltransferase (EC 2.5.1.39), no gene assigned.
- 3-Octaprenyl-4-hydroxybenzoate + proton -> 2-Octaprenylphenol + Carbon dioxide in the cytosol. Octaprenyl-hydroxybenzoate decarboxylase (EC 4.1.1.-), encoded by BAC51E_RS05090.
- 2-Octaprenylphenol + 2 ATP + 3 Water + Nicotinamide adenine dinucleotide -> 2-Octaprenyl-6-hydroxyphenol + 2 ADP + 3 proton + Nicotinamide adenine dinucleotide - reduced + 2 hydrogenphosphate in the cytosol. 2-Octaprenylphenol hydroxylase (anaerobic), no gene assigned.
- 2-Octaprenyl-6-hydroxyphenol + S-Adenosyl-L-methionine -> 2-Octaprenyl-6-methoxyphenol + S-Adenosyl-L-homocysteine + proton in the cytosol. 2-octaprenyl-6-hydroxyphenol methylase (EC 2.1.1.222, 2.1.1.64), no gene assigned.
- 2-Octaprenyl-6-methoxyphenol + 2 ATP + 3 Water + Nicotinamide adenine dinucleotide -> 2-Octaprenyl-6-methoxy-1,4-benzoquinol + 2 ADP + 3 proton + Nicotinamide adenine dinucleotide - reduced + 2 hydrogenphosphate in the cytosol. 2-octaprenyl-6-methoxyphenol hydroxylase (anaerobic) (EC 1.14.13.-), no gene assigned.
- 2-Octaprenyl-6-methoxy-1,4-benzoquinol + S-Adenosyl-L-methionine -> 2-Octaprenyl-3-methyl-6-methoxy- 1,4-benzoquinol + S-Adenosyl-L-homocysteine + proton in the cytosol. 2-Octaprenyl-6-methoxy-benzoquinol methylase (EC 2.1.1.201), no gene assigned.
- 2-Octaprenyl-3-methyl-6-methoxy- 1,4-benzoquinol + 2 ATP + 3 Water + Nicotinamide adenine dinucleotide -> 2-Octaprenyl-3-methyl-5-hydroxy-6-methoxy-1,4-benzoquinol + 2 ADP + 3 proton + Nicotinamide adenine dinucleotide - reduced + 2 hydrogenphosphate in the cytosol. 2-Octaprenyl-3-methyl-6-methoxy-1,4-benzoquinol hydroxylase (anaerobic) (EC 1.14.13.-), no gene assigned.
- 2-Octaprenyl-3-methyl-5-hydroxy-6-methoxy-1,4-benzoquinol + S-Adenosyl-L-methionine -> S-Adenosyl-L-homocysteine + proton + Ubiquinol-8 in the cytosol. 3-Dimethylubiquinonol 3-methyltransferase (EC 2.1.1.64), no gene assigned.
- chorismate <-> Isochorismate in the cytosol. isochorismate synthase (EC 5.4.99.6), encoded by 882455.3.1253.peg or 882455.3.3878.peg.
- 2-Oxoglutarate + proton + Isochorismate -> 2-Succinyl-5-enolpyruvyl-6-hydroxy-3-cyclohexene-1-carboxylate + Carbon dioxide in the cytosol. 2-succinyl-5-enolpyruvyl-6-hydroxy-3-cyclohexene-1-carboxylic-acid synthase (EC 2.2.1.9), encoded by 882455.3.1252.peg.
- 2-Succinyl-5-enolpyruvyl-6-hydroxy-3-cyclohexene-1-carboxylate -> 2-Succinyl-6-hydroxy-2,4-cyclohexadiene-1-carboxylate + Pyruvate in the cytosol. 2-succinyl-6-hydroxy-2,4-cyclohexadiene-1-carboxylate synthase (EC 4.2.99.20), encoded by 882455.3.1251.peg.
- 2-Succinyl-6-hydroxy-2,4-cyclohexadiene-1-carboxylate -> Water + o-Succinylbenzoate in the cytosol. O-succinylbenzoate-CoA synthase (EC 4.2.1.-), encoded by 882455.3.1248.peg.
- ATP + Coenzyme A + o-Succinylbenzoate -> AMP + Diphosphate + O-Succinylbenzoyl-CoA in the cytosol. o-succinylbenzoate-CoA ligase (EC 6.2.1.26), encoded by 882455.3.1249.peg.
- proton + O-Succinylbenzoyl-CoA -> 1,4-Dihydroxy-2-naphthoyl-CoA + Water in the cytosol. 1,4-dihydroxy-2-naphthoyl-CoA synthase, encoded by BAC51E_RS05955 or (WP_003328768.1 or BAC51E_RS16385).
- O-Succinylbenzoyl-CoA -> Coenzyme A + 1,4-Dihydroxy-2-naphthoate in the cytosol. naphthoate synthase (EC 4.1.3.36), encoded by 882455.3.1250.peg.
- 1,4-Dihydroxy-2-naphthoate + all-trans-Octaprenyl diphosphate -> 2-Demethylmenaquinone 8 + Carbon dioxide + proton + Diphosphate in the cytosol. 1,4-dihydroxy-2-naphthoate octaprenyltransferase, encoded by 882455.3.3220.peg.